# Metabolic pathways - Croceicoccus naphthovorans (part 7 of 7)
KEGG pathway cna01100
Organism: Croceicoccus naphthovorans (Prokaryotes > Bacteria > Alphaproteobacteria > Croceicoccus)
The steps and any description are KEGG's general ones. This genome's genes are matched to them by orthology.
Only part of this genome's gene assignments is listed here.

## Further reactions
  Molybdoenzyme molybdenum cofactor <=> Guanylyl molybdenum cofactor. Molybdoenzyme molybdenum cofactor + GTP <=> Guanylyl molybdenum cofactor + Diphosphate (R11581, EC 2.7.7.77). Catalysed by molybdenum cofactor guanylyltransferase: AB433_02375.
  Molybdoenzyme molybdenum cofactor <=> Cytidylyl molybdenum cofactor. Molybdoenzyme molybdenum cofactor + CTP <=> Cytidylyl molybdenum cofactor + Diphosphate (R11582, EC 2.7.7.76). Catalysed by molybdenum cofactor cytidylyltransferase: AB433_05795.
  5-Oxoproline <=> L-Glutamate. ATP + 5-Oxoproline + 2 H2O <=> ADP + Orthophosphate + L-Glutamate (R00251, EC 3.5.2.9). Catalysed by 5-oxoprolinase (ATP-hydrolysing): AB433_03940.
  Propanoate <=> Propanoyl-CoA. ATP + Propanoate + CoA <=> AMP + Diphosphate + Propanoyl-CoA (R00925, EC 6.2.1.1, 6.2.1.17). Catalysed by acetyl-CoA synthetase: AB433_03255; propionyl-CoA synthetase: prpE (AB433_03245), prpE (AB433_18015).
  D-Tagatose 6-phosphate <=> D-Tagatose 1,6-bisphosphate. D-Tagatose 6-phosphate + ATP <=> D-Tagatose 1,6-bisphosphate + ADP (R03236, EC 2.7.1.11). Catalysed by 6-phosphofructokinase 2: AB433_07175, AB433_14825.
  D-Tagatose 6-phosphate <=> D-Tagatose 1,6-bisphosphate. CTP + D-Tagatose 6-phosphate <=> CDP + D-Tagatose 1,6-bisphosphate (R03237, EC 2.7.1.11). Catalysed by 6-phosphofructokinase 2: AB433_07175, AB433_14825.
  D-Tagatose 6-phosphate <=> D-Tagatose 1,6-bisphosphate. UTP + D-Tagatose 6-phosphate <=> UDP + D-Tagatose 1,6-bisphosphate (R03238, EC 2.7.1.11). Catalysed by 6-phosphofructokinase 2: AB433_07175, AB433_14825.
  D-Tagatose 6-phosphate <=> D-Tagatose 1,6-bisphosphate. ITP + D-Tagatose 6-phosphate <=> IDP + D-Tagatose 1,6-bisphosphate (R03239, EC 2.7.1.11). Catalysed by 6-phosphofructokinase 2: AB433_07175, AB433_14825.
  myo-Inositol 4-phosphate <=> myo-Inositol. myo-Inositol 4-phosphate + H2O <=> myo-Inositol + Orthophosphate (R01186, EC 3.1.3.25). Catalysed by myo-inositol-1(or 4)-monophosphatase: AB433_01410, AB433_06660.
  Agmatine <=> N-Carbamoylputrescine. Agmatine + H2O <=> N-Carbamoylputrescine + Ammonia (R01416, EC 3.5.3.12). Catalysed by agmatine deiminase: AB433_15250.
  N-Carbamoylputrescine <=> Putrescine. N-Carbamoylputrescine + H2O <=> Putrescine + CO2 + Ammonia (R01152, EC 3.5.1.53). Catalysed by N-carbamoylputrescine amidase: AB433_03850.
  Agmatine <=> N1-[(S)-3-amino-3-carboxypropyl]agmatine. N1-[(S)-3-amino-3-carboxypropyl]agmatine + NADP+ + H2O <=> Agmatine + L-Aspartate 4-semialdehyde + NADPH + H+ (R13291, EC 1.5.1.55). Catalysed by carboxyaminopropylagmatine dehydrogenase: AB433_11440.
  N1-[(S)-3-amino-3-carboxypropyl]agmatine <=> N1-(3-Aminopropyl)agmatine. N1-[(S)-3-amino-3-carboxypropyl]agmatine <=> N1-(3-Aminopropyl)agmatine + CO2 (R13284, EC 4.1.1.127). Catalysed by carboxyaminopropylagmatine decarboxylase: AB433_11430.
  3,4-Dihydroxymandelaldehyde <=> 3,4-Dihydroxyphenylethyleneglycol. 3,4-Dihydroxyphenylethyleneglycol + NAD+ <=> 3,4-Dihydroxymandelaldehyde + NADH + H+ (R04880, EC 1.1.1.1). Catalysed by S-(hydroxymethyl)glutathione dehydrogenase / alcohol dehydrogenase: AB433_10675, AB433_13440.
  L-Glutamate 5-semialdehyde <=> L-Glutamate. L-Glutamate 5-semialdehyde + NAD+ + H2O <=> L-Glutamate + NADH + H+ (R00245, EC 1.2.1.88). Catalysed by RHH-type transcriptional regulator, proline utilization regulon repressor / proline dehydrogenase / delta 1-pyrroline-5-carboxylate dehydrogenase: putA.
  3'-Phosphoadenylyl sulfate <=> Adenylyl sulfate. 3'-Phosphoadenylyl sulfate + H2O <=> Adenylyl sulfate + Orthophosphate (R00508, EC 3.1.3.7). Catalysed by 3'(2'), 5'-bisphosphate nucleotidase: AB433_04005.
  sn-Glycerol 3-phosphate <=> Glycerone phosphate. sn-Glycerol 3-phosphate + NAD+ <=> Glycerone phosphate + NADH + H+ (R00842, EC 1.1.1.94). Catalysed by glycerol-3-phosphate dehydrogenase (NAD(P)+): AB433_01245, AB433_04050.
  sn-Glycerol 3-phosphate <=> Glycerone phosphate. sn-Glycerol 3-phosphate + NADP+ <=> Glycerone phosphate + NADPH + H+ (R00844, EC 1.1.1.94). Catalysed by glycerol-3-phosphate dehydrogenase (NAD(P)+): AB433_01245, AB433_04050.
  sn-Glycerol 3-phosphate <=> Glycerol. ATP + Glycerol <=> ADP + sn-Glycerol 3-phosphate (R00847, EC 2.7.1.30). Catalysed by glycerol kinase: AB433_13140.
  sn-Glycerol 3-phosphate <=> Glycerone phosphate. sn-Glycerol 3-phosphate + FAD <=> Glycerone phosphate + FADH2 (R00848, EC 1.1.5.3). Catalysed by glycerol-3-phosphate dehydrogenase: AB433_13135.
  sn-Glycerol 3-phosphate <=> 1-Acyl-sn-glycerol 3-phosphate. Acyl phosphate + sn-Glycerol 3-phosphate <=> 1-Acyl-sn-glycerol 3-phosphate + Orthophosphate (R12241, EC 2.3.1.275). Catalysed by acyl phosphate:glycerol-3-phosphate acyltransferase: AB433_11395.
  Phytic acid <=> D-myo-Inositol 1,2,4,5,6-pentakisphosphate. Phytic acid + H2O <=> D-myo-Inositol 1,2,4,5,6-pentakisphosphate + Orthophosphate (R03371, EC 3.1.3.8). Catalysed by 3-phytase: AB433_05050.
  CDP-diacylglycerol <=> Phosphatidylglycerophosphate. CDP-diacylglycerol + sn-Glycerol 3-phosphate <=> CMP + Phosphatidylglycerophosphate (R01801, EC 2.7.8.5). Catalysed by CDP-diacylglycerol---glycerol-3-phosphate 3-phosphatidyltransferase: AB433_06370.
  D-Glucose 6-phosphate <=> D-Glucose. ATP + D-Glucose <=> ADP + D-Glucose 6-phosphate (R00299, EC 2.7.1.2). Catalysed by glucokinase: AB433_05545.
  D-Glucose 6-phosphate <=> D-Fructose 6-phosphate (R00771, EC 5.3.1.9). Catalysed by glucose-6-phosphate isomerase: AB433_11350.
  Glutathione <=> Cys-Gly. Glutathione + H2O <=> Cys-Gly + L-Glutamate (R00494, EC 3.4.19.13). Catalysed by gamma-glutamyltranspeptidase / glutathione hydrolase: AB433_16085.
  Cys-Gly <=> Glycine + L-Cysteine. Cys-Gly + H2O <=> L-Cysteine + Glycine (R00899, EC 3.4.11.1, 3.4.11.2). Catalysed by leucyl aminopeptidase: AB433_03055, AB433_13635; aminopeptidase N: pepN (AB433_02200).
  Glutathione <=> (5-L-Glutamyl)-L-amino acid. Glutathione + L-Amino acid <=> Cys-Gly + (5-L-Glutamyl)-L-amino acid (R01262, EC 2.3.2.2). Catalysed by gamma-glutamyltranspeptidase / glutathione hydrolase: AB433_16085.
  Glutathione <=> R-S-Glutathione. RX + Glutathione <=> Halide + R-S-Glutathione (R03522, EC 2.5.1.18). Catalysed by glutathione S-transferase: AB433_01695, AB433_02370, AB433_03425, AB433_03440, AB433_03455, AB433_06445, AB433_08670, AB433_18155.
  R-S-Glutathione <=> R-S-Cysteinylglycine. R-S-Glutathione + H2O <=> R-S-Cysteinylglycine + L-Glutamate (R03916, EC 2.3.2.2). Catalysed by gamma-glutamyltranspeptidase / glutathione hydrolase: AB433_16085.
  R-S-Cysteinylglycine <=> S-Substituted L-cysteine. R-S-Cysteinylglycine + H2O <=> S-Substituted L-cysteine + Glycine (R04951, EC 3.4.11.1, 3.4.11.2). Catalysed by leucyl aminopeptidase: AB433_03055, AB433_13635; aminopeptidase N: pepN.
  Glutathione disulfide <=> Glutathione. 2 Glutathione + NADP+ <=> Glutathione disulfide + NADPH + H+ (R00115, EC 1.8.1.7). Catalysed by glutathione reductase (NADPH): AB433_00055, AB433_11300, AB433_17535.
  Glutathione disulfide <=> Glutathione. Hydrogen peroxide + 2 Glutathione <=> Glutathione disulfide + 2 H2O (R00274, EC 1.11.1.9). Catalysed by glutathione peroxidase: AB433_00245.
  Glutathione disulfide <=> Glutathione. 2 Glutathione + ROOH <=> Glutathione disulfide + H2O + ROH (R12578, EC 1.11.1.27). Catalysed by glutaredoxin/glutathione-dependent peroxiredoxin: AB433_06390.
  Nitroalkane <=> Nitrite. Ethylnitronate + Oxygen + Reduced FMN <=> Acetaldehyde + Nitrite + FMN + H2O (R00025, EC 1.13.12.16). Catalysed by nitronate monooxygenase: AB433_11410.
  (R)-Malate <=> Pyruvate. (R)-Malate + NAD+ <=> Pyruvate + CO2 + NADH + H+ (R00215, EC 1.1.1.83). Catalysed by tartrate dehydrogenase/decarboxylase / D-malate dehydrogenase: AB433_17980.
  4-Hydroxy-2-oxoglutarate <=> Glyoxylate. 4-Hydroxy-2-oxoglutarate <=> Pyruvate + Glyoxylate (R00470, EC 4.1.3.42). Catalysed by 2-dehydro-3-deoxyphosphogluconate aldolase / (4S)-4-hydroxy-2-oxoglutarate aldolase: AB433_02915.
  L-Asparagine <=> L-Aspartate. L-Asparagine + H2O <=> L-Aspartate + Ammonia (R00485, EC 3.5.1.1). Catalysed by L-asparaginase: AB433_14420.
  L-Asparagine <=> L-Aspartate. ATP + L-Aspartate + L-Glutamine + H2O <=> AMP + Diphosphate + L-Asparagine + L-Glutamate (R00578, EC 6.3.5.4). Catalysed by asparagine synthase (glutamine-hydrolysing): AB433_00015, AB433_01525, AB433_13280, AB433_17505.
  ITP <=> IMP. ITP + H2O <=> IMP + Diphosphate (R00720, EC 3.6.1.66). Catalysed by XTP/dITP diphosphohydrolase: AB433_08510; nucleoside triphosphate diphosphatase: mazG.
  ITP <=> IDP. ATP + IDP <=> ADP + ITP (R00722, EC 2.7.4.6). Catalysed by nucleoside-diphosphate kinase: ndk.
  Ethanol <=> Acetaldehyde. Ethanol + NAD+ <=> Acetaldehyde + NADH + H+ (R00754, EC 1.1.1.1). Catalysed by S-(hydroxymethyl)glutathione dehydrogenase / alcohol dehydrogenase: AB433_10675, AB433_13440.
  Dolichyl phosphate D-mannose <=> GDP-mannose + Dolichyl phosphate. GDP-mannose + Dolichyl phosphate <=> GDP + Dolichyl phosphate D-mannose (R01009, EC 2.4.1.83). Catalysed by dolichol-phosphate mannosyltransferase: AB433_05605.
  ADP-ribose <=> D-Ribose 5-phosphate. ADP-ribose + H2O <=> AMP + D-Ribose 5-phosphate (R01054, EC 3.6.1.13, 3.6.1.-). Catalysed by ADP-ribose diphosphatase: AB433_02975.
  Butanal <=> Butanoyl-CoA. Butanal + CoA + NAD+ <=> Butanoyl-CoA + NADH + H+ (R01172, EC 1.2.1.10). Catalysed by acetaldehyde dehydrogenase: AB433_18125.
  Acyl-[acyl-carrier protein] <=> trans-2,3-Dehydroacyl-[acyl-carrier protein]. Acyl-[acyl-carrier protein] + NADP+ <=> trans-2,3-Dehydroacyl-[acyl-carrier protein] + NADPH + H+ (R01404, EC 1.3.1.10). Catalysed by enoyl-[acyl-carrier protein] reductase I: AB433_16250.
  Cob(I)alamin <=> Cobamide coenzyme. ATP + Cob(I)alamin <=> Triphosphate + Cobamide coenzyme (R01492, EC 2.5.1.17). Catalysed by cob(I)alamin adenosyltransferase: AB433_01810; cob(I)alamin adenosyltransferase: AB433_08310.
  Deoxycytidine <=> dCMP. dCMP + H2O <=> Deoxycytidine + Orthophosphate (R01664, EC 3.1.3.5). Catalysed by 5'-nucleotidase: AB433_00240; 5'/3'-nucleotidase: AB433_09880, AB433_18820.
  Pyridoxal <=> Pyridoxamine. Pyridoxamine + H2O + Oxygen <=> Pyridoxal + Ammonia + Hydrogen peroxide (R01710, EC 1.4.3.5). Catalysed by pyridoxamine 5'-phosphate oxidase: AB433_16235.
  Pyridoxal <=> Pyridoxine. Pyridoxine + Oxygen <=> Pyridoxal + Hydrogen peroxide (R01711, EC 1.4.3.5). Catalysed by pyridoxamine 5'-phosphate oxidase: AB433_16235.
  (R)-S-Lactoylglutathione <=> (R)-Lactate. (R)-S-Lactoylglutathione + H2O <=> Glutathione + (R)-Lactate (R01736, EC 3.1.2.6). Catalysed by hydroxyacylglutathione hydrolase: AB433_06320, AB433_09295, AB433_17230.
  O-Acetyl-L-homoserine <=> L-Homoserine. Acetyl-CoA + L-Homoserine <=> CoA + O-Acetyl-L-homoserine (R01776, EC 2.3.1.31). Catalysed by homoserine O-acetyltransferase/O-succinyltransferase: metX.
  O-Acetyl-L-homoserine <=> L-Homocysteine. O-Acetyl-L-homoserine + Thiosulfate + Thioredoxin + H+ <=> L-Homocysteine + Sulfite + Thioredoxin disulfide + Acetate (R02026). Catalysed by cystathionine gamma-synthase: AB433_02655, AB433_04400.
  Nicotinamide-beta-riboside <=> Nicotinamide D-ribonucleotide. Nicotinamide D-ribonucleotide + H2O <=> Nicotinamide-beta-riboside + Orthophosphate (R02323, EC 3.1.3.5). Catalysed by 5'-nucleotidase: AB433_00240; 5'/3'-nucleotidase: AB433_09880, AB433_18820.
  Nicotinamide D-ribonucleotide <=> NAD+. NAD+ + H2O <=> AMP + Nicotinamide D-ribonucleotide (R00103, EC 3.6.1.22, 3.6.1.9). Catalysed by NAD+ diphosphatase: AB433_12030; nucleoside triphosphate diphosphatase: mazG.
  Nicotinamide D-ribonucleotide <=> NAD+. ATP + Nicotinamide D-ribonucleotide <=> Diphosphate + NAD+ (R00137, EC 2.7.7.18). Catalysed by nicotinate-nucleotide adenylyltransferase: AB433_16295.
  Nicotinamide D-ribonucleotide <=> Nicotinate D-ribonucleotide. Nicotinamide D-ribonucleotide + H2O <=> Nicotinate D-ribonucleotide + Ammonia (R02322, EC 3.5.1.42). Catalysed by nicotinamide-nucleotide amidase: AB433_08850, AB433_09075.
  Deoxycytidine <=> Deoxyuridine. Deoxycytidine + H2O <=> Deoxyuridine + Ammonia (R02485, EC 3.5.4.5). Catalysed by cytidine deaminase: AB433_12865.
  Deoxyuridine <=> dUMP. ATP + Deoxyuridine <=> ADP + dUMP (R02099, EC 2.7.1.21). Catalysed by thymidine kinase: AB433_00970.
  Deoxyuridine <=> dUMP. dUMP + H2O <=> Deoxyuridine + Orthophosphate (R02102, EC 3.1.3.5). Catalysed by 5'-nucleotidase: AB433_00240; 5'/3'-nucleotidase: AB433_09880, AB433_18820.
  Deoxyuridine <=> Uracil. Deoxyuridine + Orthophosphate <=> Uracil + 2-Deoxy-D-ribose 1-phosphate (R02484, EC 2.4.2.4). Catalysed by thymidine phosphorylase: AB433_14800.
  (R)-S-Lactoylglutathione <=> Methylglyoxal. (R)-S-Lactoylglutathione <=> Glutathione + Methylglyoxal (R02530, EC 4.4.1.5). Catalysed by lactoylglutathione lyase: AB433_13990.
  beta-D-Fructose 6-phosphate <=> alpha-D-Glucose 6-phosphate. alpha-D-Glucose 6-phosphate <=> beta-D-Fructose 6-phosphate (R02740, EC 5.3.1.9). Catalysed by glucose-6-phosphate isomerase: AB433_11350.
  3-Oxoacyl-[acyl-carrier protein] <=> (3R)-3-Hydroxyacyl-[acyl-carrier protein]. (3R)-3-Hydroxyacyl-[acyl-carrier protein] + NADP+ <=> 3-Oxoacyl-[acyl-carrier protein] + NADPH + H+ (R02767, EC 1.1.1.100). Catalysed by 3-oxoacyl-[acyl-carrier protein] reductase: AB433_04695, AB433_04785, AB433_05860, AB433_11865.
  (3R)-3-Hydroxyacyl-[acyl-carrier protein] <=> trans-2,3-Dehydroacyl-[acyl-carrier protein]. (3R)-3-Hydroxyacyl-[acyl-carrier protein] <=> trans-2,3-Dehydroacyl-[acyl-carrier protein] + H2O (R10208, EC 4.2.1.59). Catalysed by 3-hydroxyacyl-[acyl-carrier-protein] dehydratase: AB433_12485.
  UDP-N-acetylmuramoyl-L-alanine <=> UDP-N-acetylmuramoyl-L-alanyl-D-glutamate. ATP + UDP-N-acetylmuramoyl-L-alanine + D-Glutamate <=> ADP + Orthophosphate + UDP-N-acetylmuramoyl-L-alanyl-D-glutamate (R02783, EC 6.3.2.9). Catalysed by UDP-N-acetylmuramoylalanine--D-glutamate ligase: AB433_13545.
  UDP-N-acetylmuramoyl-L-alanyl-gamma-D-glutamyl-L-lysine <=> UDPMurNAc(oyl-L-Ala-D-gamma-Glu-L-Lys-D-Ala-D-Ala). ATP + UDP-N-acetylmuramoyl-L-alanyl-gamma-D-glutamyl-L-lysine + D-Alanyl-D-alanine <=> ADP + Orthophosphate + UDPMurNAc(oyl-L-Ala-D-gamma-Glu-L-Lys-D-Ala-D-Ala) (R04573, EC 6.3.2.10). Catalysed by UDP-N-acetylmuramoyl-tripeptide--D-alanyl-D-alanine ligase: AB433_05530, AB433_13555.
  UDPMurNAc(oyl-L-Ala-D-gamma-Glu-L-Lys-D-Ala-D-Ala) <=> MurAc(oyl-L-Ala-D-gamma-Glu-L-Lys-D-Ala-D-Ala)-diphospho-undecaprenol. UDPMurNAc(oyl-L-Ala-D-gamma-Glu-L-Lys-D-Ala-D-Ala) + di-trans,poly-cis-Undecaprenyl phosphate <=> UMP + MurAc(oyl-L-Ala-D-gamma-Glu-L-Lys-D-Ala-D-Ala)-diphospho-undecaprenol (R05629, EC 2.7.8.13). Catalysed by phospho-N-acetylmuramoyl-pentapeptide-transferase: mraY.
  MurAc(oyl-L-Ala-D-gamma-Glu-L-Lys-D-Ala-D-Ala)-diphospho-undecaprenol <=> Undecaprenyl-diphospho-N-acetylmuramoyl-(N-acetylglucosamine)-L-alanyl-gamma-D-glutamyl-L-lysyl-D-alanyl-D-alanine. MurAc(oyl-L-Ala-D-gamma-Glu-L-Lys-D-Ala-D-Ala)-diphospho-undecaprenol + UDP-N-acetyl-alpha-D-glucosamine <=> Undecaprenyl-diphospho-N-acetylmuramoyl-(N-acetylglucosamine)-L-alanyl-gamma-D-glutamyl-L-lysyl-D-alanyl-D-alanine + UDP (R05662, EC 2.4.1.227). Catalysed by UDP-N-acetylglucosamine--N-acetylmuramyl-(pentapeptide) pyrophosphoryl-undecaprenol N-acetylglucosamine transferase: AB433_13535.
  XTP <=> Xanthosine 5'-phosphate. XTP + H2O <=> Xanthosine 5'-phosphate + Diphosphate (R02720, EC 3.6.1.66). Catalysed by XTP/dITP diphosphohydrolase: AB433_08510.
  Pantetheine <=> Pantetheine 4'-phosphate. ATP + Pantetheine <=> ADP + Pantetheine 4'-phosphate (R02971, EC 2.7.1.33). Catalysed by type III pantothenate kinase: AB433_08135.
  UDP-N-acetylmuramoyl-L-alanine <=> UDP-N-acetylmuramate. ATP + UDP-N-acetylmuramate + L-Alanine <=> ADP + Orthophosphate + UDP-N-acetylmuramoyl-L-alanine (R03193, EC 6.3.2.8). Catalysed by UDP-N-acetylmuramate--alanine ligase: AB433_11880, murC (AB433_13530).
  O-Acetyl-L-homoserine <=> L-Cystathionine. O-Acetyl-L-homoserine + L-Cysteine <=> L-Cystathionine + Acetate (R03217, EC 2.5.1.48). Catalysed by cystathionine gamma-synthase: AB433_02655, AB433_04400.
  3'-AMP <=> Adenosine. 3'-AMP + H2O <=> Adenosine + Orthophosphate (R01562, EC 3.1.3.6). Catalysed by 5'/3'-nucleotidase: AB433_09880, AB433_18820.
  3'-UMP <=> Uridine. 3'-UMP + H2O <=> Uridine + Orthophosphate (R01877, EC 3.1.3.6). Catalysed by 5'/3'-nucleotidase: AB433_09880, AB433_18820.
  Cyanate <=> Carbamate. Cyanate + H+ + HCO3- <=> CO2 + Carbamate (R03546, EC 4.2.1.104). Catalysed by cyanate lyase: AB433_01165.
  Carbamate <=> Carbamoyl phosphate. ATP + Carbamate <=> ADP + Carbamoyl phosphate (R01395, EC 6.3.5.5). Catalysed by carbamoyl-phosphate synthase large subunit: AB433_06985; carbamoyl-phosphate synthase small subunit: AB433_06975.
  D-Allose 6-phosphate <=> D-Allulose 6-phosphate (R09030, EC 5.3.1.6). Catalysed by ribose 5-phosphate isomerase B: AB433_06950.
  L-Selenocysteine <=> L-Alanine + Hydrogen selenide. L-Selenocysteine + Reduced acceptor <=> Hydrogen selenide + L-Alanine + Acceptor (R03599, EC 4.4.1.16). Catalysed by cysteine desulfurase / selenocysteine lyase: AB433_16045.
  Phylloquinone <=> Phylloquinol. Phylloquinone + NADH + H+ <=> Phylloquinol + NAD+ (R03816, EC 1.6.5.2). Catalysed by NAD(P)H dehydrogenase (quinone): AB433_18740.
  Glutaminyl-tRNA <=> L-Glutamyl-tRNA(Gln). Glutaminyl-tRNA + L-Glutamate + Orthophosphate + ADP <=> L-Glutamyl-tRNA(Gln) + L-Glutamine + ATP + H2O (R03905, EC 6.3.5.7). Catalysed by aspartyl-tRNA(Asn)/glutamyl-tRNA(Gln) amidotransferase subunit A: gatA (AB433_13860); aspartyl-tRNA(Asn)/glutamyl-tRNA(Gln) amidotransferase subunit B: gatB (AB433_13850); aspartyl-tRNA(Asn)/glutamyl-tRNA(Gln) amidotransferase subunit C: AB433_13865.
  3'-CMP <=> Cytidine. 3'-CMP + H2O <=> Cytidine + Orthophosphate (R02370, EC 3.1.3.6). Catalysed by 5'/3'-nucleotidase: AB433_09880, AB433_18820.
  3-Hydroxyisovaleryl-CoA <=> 3-Methylcrotonyl-CoA. 3-Hydroxyisovaleryl-CoA <=> 3-Methylcrotonyl-CoA + H2O (R04137, EC 4.2.1.17). Catalysed by enoyl-CoA hydratase: AB433_14370.
  (2S,3S)-3-Hydroxy-2-methylbutanoyl-CoA <=> 2-Methylbut-2-enoyl-CoA. (2S,3S)-3-Hydroxy-2-methylbutanoyl-CoA <=> 2-Methylbut-2-enoyl-CoA + H2O (R04204, EC 4.2.1.17). Catalysed by enoyl-CoA hydratase: AB433_14370.
  2-Methylbut-2-enoyl-CoA <=> (S)-2-Methylbutanoyl-CoA. (S)-2-Methylbutanoyl-CoA + Acceptor <=> 2-Methylbut-2-enoyl-CoA + Reduced acceptor (R03172, EC 1.3.8.7). Catalysed by acyl-CoA dehydrogenase: AB433_04850.
  4-Carboxy-4-hydroxy-2-oxoadipate <=> (1E)-4-Oxobut-1-ene-1,2,4-tricarboxylate. 4-Carboxy-4-hydroxy-2-oxoadipate <=> (1E)-4-Oxobut-1-ene-1,2,4-tricarboxylate + H2O (R04478, EC 4.2.1.83). Catalysed by 4-oxalmesaconate hydratase: AB433_18055.
  Phenylpropanoate <=> cis-3-(Carboxy-ethyl)-3,5-cyclo-hexadiene-1,2-diol. Phenylpropanoate + Oxygen + NADH + H+ <=> cis-3-(Carboxy-ethyl)-3,5-cyclo-hexadiene-1,2-diol + NAD+ (R06782, EC 1.14.12.19). Catalysed by 3-phenylpropionate/trans-cinnamate dioxygenase ferredoxin reductase component: AB433_01645, AB433_18080.
  L-Selenocysteine <=> L-Selenocystathionine. O-Phosphorylhomoserine + L-Selenocysteine <=> L-Selenocystathionine + Orthophosphate (R04944, EC 2.5.1.48). Catalysed by cystathionine gamma-synthase: AB433_02655, AB433_04400.
  L-Selenocystathionine <=> Selenohomocysteine. L-Selenocystathionine + H2O <=> Selenohomocysteine + Ammonia + Pyruvate (R04941, EC 4.4.1.13). Catalysed by cysteine-S-conjugate beta-lyase: AB433_13085.
  Selenohomocysteine <=> L-Selenomethionine. Selenohomocysteine + 5-Methyltetrahydropteroyltri-L-glutamate <=> L-Selenomethionine + Tetrahydropteroyltri-L-glutamate (R09365, EC 2.1.1.13). Catalysed by 5-methyltetrahydrofolate--homocysteine methyltransferase: AB433_16725, AB433_16730.
  L-Selenomethionine <=> Selenomethionyl-tRNA(Met). ATP + L-Selenomethionine + tRNA(Met) <=> AMP + Diphosphate + Selenomethionyl-tRNA(Met) (R04773, EC 6.1.1.10). Catalysed by methionyl-tRNA synthetase: AB433_08790.
  L-Selenocysteine <=> L-Selenocystathionine. O-Succinyl-L-homoserine + L-Selenocysteine <=> L-Selenocystathionine + Succinate (R04946, EC 2.5.1.48). Catalysed by cystathionine gamma-synthase: AB433_02655, AB433_04400.
  Guanosine 3'-phosphate <=> Guanosine. Guanosine 3'-phosphate + H2O <=> Guanosine + Orthophosphate (R02148, EC 3.1.3.6). Catalysed by 5'/3'-nucleotidase: AB433_09880, AB433_18820.
  Ethanol <=> Acetaldehyde. Ethanol + 2 Ferricytochrome c <=> 2 Ferrocytochrome c + Acetaldehyde + 2 H+ (R05198, EC 1.1.2.8). Catalysed by alcohol dehydrogenase (cytochrome c): AB433_13225.
  trans-3-Chloroallyl aldehyde <=> trans-3-Chloro-2-propene-1-ol. trans-3-Chloro-2-propene-1-ol + NAD+ <=> trans-3-Chloroallyl aldehyde + NADH + H+ (R05233, EC 1.1.1.1). Catalysed by S-(hydroxymethyl)glutathione dehydrogenase / alcohol dehydrogenase: AB433_10675, AB433_13440.
  cis-3-Chloroallyl aldehyde <=> cis-3-Chloro-2-propene-1-ol. cis-3-Chloro-2-propene-1-ol + NAD+ <=> cis-3-Chloroallyl aldehyde + NADH + H+ (R05234, EC 1.1.1.1). Catalysed by S-(hydroxymethyl)glutathione dehydrogenase / alcohol dehydrogenase: AB433_10675, AB433_13440.
  Chloroacetaldehyde <=> 2-Chloroethanol. 2-Chloroethanol + 2 Ferricytochrome c <=> Chloroacetaldehyde + 2 Ferrocytochrome c + 2 H+ (R05285, EC 1.1.2.8). Catalysed by alcohol dehydrogenase (cytochrome c): AB433_13225.
  Chloroacetic acid <=> Glycolate. Chloroacetic acid + H2O <=> Glycolate + Hydrochloric acid (R05287, EC 3.8.1.2). Catalysed by 2-haloacid dehalogenase: AB433_01930.
  Fluorene <=> Fluoren-9-ol. Fluorene + Oxygen + NADH + H+ <=> Fluoren-9-ol + NAD+ + H2O (R05422, EC 1.14.12.12). Catalysed by naphthalene 1,2-dioxygenase subunit alpha: AB433_10400, AB433_18005.
  cis-2-Chloro-4-carboxymethylenebut-2-en-1,4-olide <=> 2-Chloromaleylacetate. cis-2-Chloro-4-carboxymethylenebut-2-en-1,4-olide + H2O <=> 2-Chloromaleylacetate (R05511, EC 3.1.1.45). Catalysed by carboxymethylenebutenolidase: AB433_16375.
  4-Chlorocatechol <=> 5-Chloro-2-hydroxymuconic semialdehyde. 4-Chlorocatechol + Oxygen <=> 5-Chloro-2-hydroxymuconic semialdehyde (R05406, EC 1.13.11.2). Catalysed by catechol 2,3-dioxygenase: AB433_18145.
  L-Allothreonine <=> Glycine. L-Allothreonine <=> Glycine + Acetaldehyde (R06171, EC 4.1.2.48). Catalysed by threonine aldolase: AB433_02215.
  (R,R)-Tartaric acid <=> 2-Hydroxy-3-oxosuccinate. (R,R)-Tartaric acid + NAD+ <=> 2-Hydroxy-3-oxosuccinate + NADH + H+ (R06180, EC 1.1.1.93). Catalysed by tartrate dehydrogenase/decarboxylase / D-malate dehydrogenase: AB433_17980.
  Anthracene <=> Anthracene-cis-1,2-dihydrodiol. Anthracene + Oxygen + NADH + H+ <=> Anthracene-cis-1,2-dihydrodiol + NAD+ (R07704, EC 1.14.12.12). Catalysed by naphthalene 1,2-dioxygenase subunit alpha: AB433_10400, AB433_18005.
  Anthracene-cis-1,2-dihydrodiol <=> 1,2-Anthracenediol. Anthracene-cis-1,2-dihydrodiol + NAD+ <=> 1,2-Anthracenediol + NADH + H+ (R07705, EC 1.3.1.29). Catalysed by cis-1,2-dihydro-1,2-dihydroxynaphthalene/dibenzothiophene dihydrodiol dehydrogenase: AB433_18095.
  2-Fluorobenzoate <=> 2-Fluorocyclohexadiene-cis,cis-1,2-diol-1-carboxylate. 2-Fluorobenzoate + NADH + H+ + Oxygen <=> 2-Fluorocyclohexadiene-cis,cis-1,2-diol-1-carboxylate + NAD+ (R08100, EC 1.14.12.10). Catalysed by benzoate/toluate 1,2-dioxygenase subunit alpha: AB433_18180; benzoate/toluate 1,2-dioxygenase subunit beta: AB433_18175.
  3-Fluorobenzoate <=> 5-Fluorocyclohexadiene-cis,cis-1,2-diol-1-carboxylate. 3-Fluorobenzoate + NADH + H+ + Oxygen <=> 5-Fluorocyclohexadiene-cis,cis-1,2-diol-1-carboxylate + NAD+ (R08109, EC 1.14.12.10). Catalysed by benzoate/toluate 1,2-dioxygenase subunit alpha: AB433_18180; benzoate/toluate 1,2-dioxygenase subunit beta: AB433_18175.
  5-Fluorocyclohexadiene-cis,cis-1,2-diol-1-carboxylate <=> 4-Fluorocatechol. 5-Fluorocyclohexadiene-cis,cis-1,2-diol-1-carboxylate + NAD+ <=> 4-Fluorocatechol + NADH + CO2 + H+ (R08112, EC 1.3.1.25). Catalysed by dihydroxycyclohexadiene carboxylate dehydrogenase: AB433_18075.
  4-Fluoromuconolactone <=> 2-Maleylacetate. 4-Fluoromuconolactone + H2O <=> 2-Maleylacetate + Hydrofluoric acid (R08121, EC 3.1.1.45). Catalysed by carboxymethylenebutenolidase: AB433_16375.
  4-Fluorobenzoate <=> 4-Fluorocyclohexadiene-cis,cis-1,2-diol-1-carboxylate. 4-Fluorobenzoate + NADH + H+ + Oxygen <=> 4-Fluorocyclohexadiene-cis,cis-1,2-diol-1-carboxylate + NAD+ (R08110, EC 1.14.12.10). Catalysed by benzoate/toluate 1,2-dioxygenase subunit alpha: AB433_18180; benzoate/toluate 1,2-dioxygenase subunit beta: AB433_18175.
  4-Fluorocyclohexadiene-cis,cis-1,2-diol-1-carboxylate <=> 4-Fluorocatechol. 4-Fluorocyclohexadiene-cis,cis-1,2-diol-1-carboxylate + NAD+ <=> 4-Fluorocatechol + NADH + CO2 + H+ (R08113, EC 1.3.1.25). Catalysed by dihydroxycyclohexadiene carboxylate dehydrogenase: AB433_18075.
  Linamarin <=> Acetone cyanohydrin. Linamarin + H2O <=> Acetone cyanohydrin + beta-D-Glucose (R10040, EC 3.2.1.21). Catalysed by beta-glucosidase: AB433_11050.
  (S)-2-Aminobutanoate <=> 2-Oxobutanoate. (S)-2-Aminobutanoate + 2-Oxoglutarate <=> 2-Oxobutanoate + L-Glutamate (R10991, EC 2.6.1.42). Catalysed by branched-chain amino acid aminotransferase: AB433_12325.
  (S)-2-Aminobutanoate <=> gamma-L-Glutamyl-L-2-aminobutyrate. ATP + L-Glutamate + (S)-2-Aminobutanoate <=> ADP + Orthophosphate + gamma-L-Glutamyl-L-2-aminobutyrate (R10993, EC 6.3.2.2). Catalysed by glutamate---cysteine ligase: AB433_12075.
  gamma-L-Glutamyl-L-2-aminobutyrate <=> Ophthalmate. ATP + gamma-L-Glutamyl-L-2-aminobutyrate + Glycine <=> ADP + Orthophosphate + Ophthalmate (R10994, EC 6.3.2.3). Catalysed by glutathione synthase: AB433_08485.
  Acyl-[acyl-carrier protein] <=> Acyl phosphate. Acyl-[acyl-carrier protein] + Orthophosphate <=> Acyl phosphate + Acyl-carrier protein (R12240, EC 2.3.1.274). Catalysed by phosphate acyltransferase: AB433_09285.
  Daidzin <=> Daidzein. Daidzin + H2O <=> Daidzein + beta-D-Glucose (R13051, EC 3.2.1.21). Catalysed by beta-glucosidase: AB433_11050.
  Acyl-[acyl-carrier protein] + Malonyl-[acyl-carrier protein] <=> 3-Oxoacyl-[acyl-carrier protein] + CO2 + Acyl-carrier protein (R02768, EC 2.3.1.179). Catalysed by 3-oxoacyl-[acyl-carrier-protein] synthase II: AB433_11130.

## Other genes on the map
  AB433_02770: peptidase S41 [K00404; EC 7.1.1.9]
  AB433_05295: peptidase S41 [K00404; EC 7.1.1.9]
  AB433_14270: ubiquinol-cytochrome c reductase iron-sulfur subunit [K00411; EC 7.1.1.8]
  AB433_06305: ATP synthase subunit B [K02109]
  AB433_09420: ATP F0F1 synthase subunit alpha [K02111; EC 7.1.2.2, 7.2.2.1]
  AB433_09430: ATP synthase F0F1 subunit beta [K02112; EC 7.1.2.2, 7.2.2.1]
  atpC (AB433_09435): F-type H+-transporting ATPase subunit epsilon [K02114]
  AB433_12205: cytochrome C oxidase assembly protein [K02258]
  AB433_12220: cytochrome C oxidase subunit I [K02274; EC 7.1.1.9]
  AB433_09130: cytochrome C oxidase subunit II [K02275; EC 7.1.1.9]
  AB433_12225: cytochrome C oxidase subunit II [K02275; EC 7.1.1.9]
  AB433_12200: cytochrome B562 [K02276; EC 7.1.1.9]
  AB433_13565: peptidoglycan glycosyltransferase [K03587; EC 3.4.16.4]
  AB433_14055: peptidoglycan transglycosylase [K03814; EC 2.4.99.28]
  AB433_08000: penicillin-binding protein [K05366; EC 2.4.99.28, 3.4.16.4]
  AB433_09015: penicillin-binding protein [K05515; EC 3.4.16.4]
  AB433_08775: hypothetical protein [K07258; EC 3.4.16.4]
  AB433_09125: cytochrome B561 [K15408; EC 7.1.1.9]

## Modules complete in this genome
  Valine/isoleucine biosynthesis, pyruvate => valine / 2-oxobutanoate => isoleucine (M00019)
  Serine biosynthesis, glycerate-3P => serine (M00020)
  Cysteine biosynthesis, serine => cysteine (M00021)
  Shikimate pathway, phosphoenolpyruvate + erythrose-4P => chorismate (M00022)
  Tryptophan biosynthesis, chorismate => tryptophan (M00023)
  Phenylalanine biosynthesis, chorismate => phenylpyruvate => phenylalanine (M00024)
  Histidine biosynthesis, PRPP => histidine (M00026)
  Ornithine biosynthesis, glutamate => ornithine (M00028)
  De novo purine biosynthesis, PRPP + glutamine => IMP (M00048)
  Adenine ribonucleotide biosynthesis, IMP => ADP,ATP (M00049)
  Guanine ribonucleotide biosynthesis, IMP => GDP,GTP (M00050)
  Pyrimidine ribonucleotide biosynthesis, UMP => UDP/UTP,CDP/CTP (M00052)
  Cytochrome c oxidase, cbb3-type (M00156)
  Deoxyribonucleotide biosynthesis, ADP/GDP/CDP/UDP => dATP/dGTP/dCTP/dUTP (M00053)
  Tyrosine biosynthesis, chorismate => arogenate => tyrosine (M00040)
  beta-Oxidation, acyl-CoA synthesis (M00086)
  Tyrosine degradation, tyrosine => homogentisate (M00044)
  NADH:quinone oxidoreductase, prokaryotes (M00144)
  Succinate dehydrogenase, prokaryotes (M00149)
  Citrate cycle, first carbon oxidation, oxaloacetate => 2-oxoglutarate (M00010)
  Citrate cycle, second carbon oxidation, 2-oxoglutarate => oxaloacetate (M00011)
  Glyoxylate cycle (M00012)
  Glycolysis, core module involving three-carbon compounds (M00002)
  Gluconeogenesis, oxaloacetate => fructose-6P (M00003)
  PRPP biosynthesis, ribose-5P => PRPP (M00005)
  Glycolysis (Embden-Meyerhof pathway), glucose => pyruvate (M00001)
  NAD biosynthesis, aspartate => quinolinate => NAD (M00115)
  Glutathione biosynthesis, glutamate => glutathione (M00118)
  Pentose phosphate pathway, non-oxidative phase, fructose-6P => ribose-5P (M00007)
  Entner-Doudoroff pathway, glucose-6P => glyceraldehyde-3P + pyruvate (M00008)
  Citrate cycle (TCA cycle, Krebs cycle) (M00009)
  Proline biosynthesis, glutamate => proline (M00015)
  Lysine biosynthesis, succinyl-DAP pathway, aspartate => lysine (M00016)
  Methionine biosynthesis, aspartate => homoserine => methionine (M00017)
  Threonine biosynthesis, aspartate => homoserine => threonine (M00018)
  Coenzyme A biosynthesis, pantothenate => CoA (M00120)
  Cobalamin biosynthesis, cobyrinate a,c-diamide => cobalamin (M00122)
  Biotin biosynthesis, pimeloyl-ACP/CoA => biotin (M00123)
  Lycopene biosynthesis, geranylgeranyl-PP => lycopene (M00097)
  Propanoyl-CoA metabolism, propanoyl-CoA => succinyl-CoA (M00741)
  Assimilatory sulfate reduction, sulfate => H2S (M00176)
  Cytochrome bc1 complex respiratory unit (M00151)
  Cytochrome c oxidase, prokaryotes (M00155)
  UDP-Glc biosynthesis, Glc => UDP-Glc (M00549)
  Glycine cleavage system (M00621)
  Assimilatory nitrate reduction, nitrate => ammonia (M00531)
  Isoleucine biosynthesis, threonine => 2-oxobutanoate => isoleucine (M00570)
  Pimeloyl-ACP biosynthesis, BioC-BioH pathway, malonyl-ACP => pimeloyl-ACP (M00572)
  Catechol meta-cleavage, catechol => acetyl-CoA / 4-methylcatechol => propanoyl-CoA (M00569)
  F-type ATPase, prokaryotes and chloroplasts (M00157)
  Leucine biosynthesis, 2-oxoisovalerate => 2-oxoisocaproate (M00432)
  Fatty acid biosynthesis, initiation (M00082)
  Fatty acid biosynthesis, elongation (M00083)
  CAM (Crassulacean acid metabolism), dark (M00168)
  Pyruvate oxidation, pyruvate => acetyl-CoA (M00307)
  beta-Oxidation (M00087)
  Phosphatidylethanolamine (PE) biosynthesis, PA => PS => PE (M00093)
  CAM (Crassulacean acid metabolism), light (M00169)
  Arginine biosynthesis, ornithine => arginine (M00844)
  dTDP-L-Rha biosynthesis, Glc-1P => dTDP-L-Rha (M00793)
  Lipoic acid biosynthesis, plants and bacteria, octanoyl-ACP => dihydrolipoyl-E2/H (M00881)
  Molybdenum cofactor biosynthesis, GTP => molybdenum cofactor (M00880)
  Pyrimidine deoxyribonucleotide biosynthesis, UDP => dTTP (M00938)
  Proline degradation, proline => glutamate (M00970)
  UDP-GlcNAc biosynthesis, prokaryotes, Fru-6P => UDP-GlcNAc (M00909)
  UDP-MurNAc biosynthesis, Fru-6P => UDP-MurNAc (M00995)
  GDP-L-Fuc biosynthesis, GDP-Man => GDP-L-Fuc (M01016)
  UDP-GlcA/GalA biosynthesis, UDP-Glc => UDP-GlcA => UDP-GalA (M00999)
  Zeaxanthin biosynthesis, lycopene => beta-carotene => zeaxanthin (M01045)
  GDP-Man biosynthesis, Fru-6P => GDP-Man (M01000)
